One subsystem of ftINIT_iMiceBrain (BaloniLab/iMiceBrain), a genome-scale metabolic model of Mus musculus: 33 reactions and 32 genes.

reaction | equation | compartment | EC | gene rule | PMID
2-Aminoacrylate sulfotransferase | 2-Aminoacrylic Acid + NADPH + 3'-Phosphoadenylyl Sulfate => L-Cysteic Acid + NADP+ + Adenosine 3,5-Bismonophosphate | cytoplasm | - | Sult1a1 | -
L-Cysteate:2-oxoglutarate aminotransferase | L-Cysteic Acid + 2-Oxoglutarate <=> L-Glutamate + 3-Sulfonatopyruvate | cytoplasm | 2.6.1.1 | Got1 | -
L-sulfolactate dehydrogenase (NAD+) | NAD+ + (S)-3-Sulfonatolactate <=> H+ + NADH + 3-Sulfonatopyruvate | cytoplasm | 1.1.1.310 | Mdh1 or Mdh1b | -
Cysteine transaminase | 2-Oxoglutarate + L-Cysteine <=> L-Glutamate + 3-Mercaptopyruvate | cytoplasm | 2.6.1.1, 2.6.1.3 | Got1 | -
2-keto-4-methylthiobutyrate transamination | L-Glutamate + 2-Keto-4-Methylthiobutyrate <=> 2-Oxoglutarate + L-Methionine | cytoplasm | 2.6.1.5, 2.6.1.57 | - | -
3-sulfino-alanine transaminase (irreversible) | H+ + 2-Oxoglutarate + 3-Sulfino-L-Alanine => L-Glutamate + 3-Sulfinopyruvate | cytoplasm | 2.6.1.1 | Got1 | -
3-sulfinopyruvate hydrolase (spotaneous reaction) | H2O + 3-Sulfinopyruvate => H+ + Pyruvate + Sulfite | cytoplasm | 3.13.1 | - | -
L-Cysteine L-homocysteine-lyase (deaminating) Cysteine metabolism EC:4.4.1.1 | H2O + L-Cysteine <=> Ammonium + H+ + Pyruvate + Hydrosulfide | cytoplasm | - | Cth | -
L-Serine hydro-lyase (adding homocysteine) Glycine, serine and threonine metabolism EC:4.2.1.22 | H+ + L-Serine + Hydrosulfide => H2O + L-Cysteine | cytoplasm | - | Cbs | -
3-mercaptolactate:cysteine reductase | NAD+ + L-Cysteine + 3-Mercaptolactate => H+ + NADH + 3-Mercaptolactate-Cysteine Disulfide | cytoplasm | - | - | -
NADPH:CoA-glutathione oxidoreductase EC:1.8.1.9 | NADP+ + 2 L-Cysteine <=> H+ + NADPH + L-Cystine | cytoplasm | 1.8.1.10 | Txnrd2 or Txnrd1 | -
Sulfite oxidase | H2O [cytoplasm] + Sulfite [cytoplasm] + 2 Ferricytochrome C [mitochondrion] => 2 H+ [cytoplasm] + Sulfate [cytoplasm] + 2 Ferrocytochrome C [mitochondrion] | several | 1.8.2.1 | Suox | -
3-Mercaptopyruvate:cyanide sulfurtransferase Cysteine metabolism EC:2.8.1.2 | H+ + Sulfite + 3-Mercaptopyruvate => Pyruvate + Thiosulfate | cytoplasm | - | Mpst or Tst | -
3-Mercaptopyruvate:Cyanide Sulfurtransferase | Sulfite + 3-Mercaptopyruvate => Pyruvate + Thiosulfate | cytoplasm | - | Mpst or Tst | -
Methionine adenosyltransferase | H2O + ATP + L-Methionine => Orthophosphate + S-Adenosyl-L-Methionine + Diphosphate | cytoplasm | 2.5.1.6 | Mat1a or (Mat2b and Mat2a) | -
Histamine N-Methyltransferase | S-Adenosyl-L-Methionine + 5,6,7,8-Tetrahydrofolate => S-Adenosyl-L-Homocysteine + 5-Methyltetrahydrofolate | cytoplasm | - | Hnmt | -
Methionine synthase | 5-Methyltetrahydrofolate + L-Homocysteine => H+ + L-Methionine + 5,6,7,8-Tetrahydrofolate | cytoplasm | 2.1.1.13 | Mtr | -
N-Acyl-Aliphatic-L-Amino Acid Amidohydrolase | H2O + N-Acetylmethionine <=> Acetate + L-Methionine | cytoplasm | 3.5.1.14 | Acy1 | -
L-Methionine oxidase | H2O + Oxygen + L-Methionine => Hydrogen Peroxide + Ammonium + 2-Keto-4-Methylthiobutyrate | cytoplasm | 1.4.3.2 | Il4i1b or Il4i1 | -
Adenosylhomocysteinase | H2O + S-Adenosyl-L-Homocysteine <=> Adenosine + L-Homocysteine | cytoplasm | 3.3.1.1 | Ahcy or Ahcyl1 | -
Cystathionine beta synthase | L-Serine + L-Homocysteine => H2O + L-Cystathionine | cytoplasm | 4.2.1.22 | Cbs | -
Cystathionine g lyase | H2O + L-Cystathionine => Ammonium + 2-Oxobutanoate + L-Cysteine | cytoplasm | 4.4.1.1 | Cth | -
S-Adenosyl-L-Methionine:Sarcosine N-Methyltransferase | H+ + S-Adenosyl-L-Homocysteine + N,N-Dimethylglycine => S-Adenosyl-L-Methionine + Sarcosine | cytoplasm | - | Sardh or Dmgdh | -
3-Mercaptolactate:NAD+ oxidoreductase irreversible | H+ + NADH + 3-Mercaptopyruvate <=> NAD+ + 3-Mercaptolactate | cytoplasm | 1.1.1.27 | Ldhal6b or (Ldhb and Ldha) or Uevld or Ldhc or Ldhb or Ldha | -
3-mercaptopyruvate sulfurtransferase | Hydrogen Cyanide + 3-Mercaptopyruvate => H+ + Pyruvate + Thiocyanate | cytoplasm | 2.8.1.2 | Mpst | -
3-sulfino-alanine transaminase (irreversible), mitochondrial | H+ + 2-Oxoglutarate + 3-Sulfino-L-Alanine => L-Glutamate + 3-Sulfinopyruvate | mitochondrion | 2.6.1.1 | Got2 | -
3-sulfinopyruvate hydrolase (spotaneous reaction), mitochondrial | H2O + 3-Sulfinopyruvate => H+ + Pyruvate + Sulfite | mitochondrion | 3.13.1 | - | -
Sulfite:oxygen oxidoreductase Sulfur metabolism EC:1.8.3.1 | Oxygen + H2O + Sulfite => Hydrogen Peroxide + Sulfate | mitochondrion | 1.8.3.1 | Suox | -
L-sulfolactate transport (cytosol to extracellular) | (S)-3-Sulfonatolactate [cytoplasm] => (S)-3-Sulfonatolactate [extracellular] | several | - | - | -
Putrescine:oxygen oxidoreductase (deaminating) Urea cycle and metabolism of amino groups EC:1.4.3.6 | H2O + Oxygen + Putrescine => Ammonium + Hydrogen Peroxide + 4-Aminobutanal | extracellular | 1.4.3.10, 1.4.3.22, 1.4.3.6 | Aoc1 | -
Amino-Acid N-Acetyltransferase | Acetyl Coenzyme A + L-Methionine <=> H+ + CoA + N-Acetylmethionine | mitochondrion | 2.3.1.1 | Nags | -
Amino-Acid N-Acetyltransferase | Acetyl Coenzyme A + L-Cysteine <=> H+ + CoA + N-Acetyl-L-Cysteine | mitochondrion | - | Nags | -
L-serine deaminase | L-Serine => Ammonium + Pyruvate | cytoplasm | 4.3.1.15, 4.3.1.17, 4.3.1.19 | Sds | -

Subsystem: Methionine and cysteine metabolism